Achromobacter xylosoxidans GCA_003503255.1 (cristalzucsd/Achromobacter_xylosoxidans), a genome-scale metabolic model of Achromobacter xylosoxidans: subsystems with one or two reactions
The model file names no subsystems; reactions are grouped by the subsystem or pathway that their identifiers have in BiGG, VMH, KEGG or MetaCyc, so a group may be only a fragment of its pathway.

Butanoate metabolism
1. HCO3 equilibration reaction, EC 4.2.1.1
   H2O + CO2 ⇌ H+ + Bicarbonate  (cytoplasm)
   Genes: G_RPJ92675__46__1 or G_RPJ89511__46__1

Nucleotides and nucleic acids
1. Uricase, EC 1.7.3.3
   O2 + 2 H2O + Urate → Hydrogen peroxide + CO2 + Allantoin  (cytoplasm)
   Genes: G_RPJ88871__46__1

ROS Detoxification
1. Superoxide dismutase, EC 1.15.1.1
   2 H+ + 2 Superoxide anion → O2 + Hydrogen peroxide  (cytoplasm)
   Genes: G_RPJ91081__46__1 or G_RPJ93826__46__1
2. Catalase, EC 1.11.1.21, 1.11.1.6
   2 Hydrogen peroxide → O2 + 2 H2O  (cytoplasm)
   Genes: G_RPJ91286__46__1 or G_RPJ91286__46__1

Other Amino Acid Metabolism
1. Choline dehydrogenase, EC 1.1.1.1
   NAD+ + Choline → H+ + Betaine aldehyde + NADH  (cytoplasm)
   Genes: G_RPJ89196__46__1 or G_RPJ91871__46__1 or G_RPJ91147__46__1 or G_RPJ91245__46__1

Alternate Carbon
1. Trans-aconitate methyltransferase, EC 2.1.1.144
   S-Adenosyl-L-methionine + Trans-Aconitate → S-Adenosyl-L-homocysteine + E-3-carboxy-2-pentenedioate 6-methyl ester  (cytoplasm)
   Genes: G_RPJ90807__46__1
2. Aconitate isomerase (spontaneous), EC 5.3.3.7
   Trans-Aconitate ⇌ Cis-Aconitate  (cytoplasm)
   Genes: none (spontaneous)

Biomass and maintenance functions
1. ATP maintenance requirement, EC 3.6.1.5, 3.6.3.34, 3.6.3.20, 3.6.3.53, 3.6.3.8, 3.6.3.32, 3.6.4.12, 3.6.3.48, 3.6.3.40, 3.6.3.9, 3.6.3.23, 3.6.3.22, 3.6.3.54, 3.6.3.1, 3.6.1.8, 3.6.3.29, 3.6.3.17, 3.6.3.50, 3.6.3.39, 3.6.3.19, 3.6.3.4, 3.6.3.35, 3.6.3.16, 3.6.4.4, 3.6.3.37, 3.6.4.8, 3.6.3.31, 3.6.3.6, 3.6.4.5, 3.6.3.52, 3.6.3.2, 3.6.3.14, 3.6.3.51, 3.6.3.25, 3.6.3.38, 3.6.3.33, 3.6.3.43, 3.6.4.10, 3.6.4.13, 3.6.3.3, 3.6.3.10, 3.6.3.24, 3.6.3.44, 3.6.3.15, 3.6.3.5, 3.6.1.3, 3.6.1.15, 3.6.4.2, 3.6.4.3, 3.6.3.42, 3.6.3.11, 3.6.3.28, 3.6.3.30, 3.6.4.1, 3.6.4.11, 3.6.3.47, 3.6.4.6, 3.6.3.36, 3.6.3.21, 3.6.3.12, 3.6.3.18, 3.6.3.26, 3.6.3.27, 3.6.3.7, 3.6.4.9, 3.6.4.7, 3.6.3.46, 3.6.3.41, 3.6.3.49
   ATP + H2O → H+ + ADP + Phosphate  (cytoplasm)
2. Nucleoside-triphosphatase (ATP), EC 3.6.1.5, 3.6.3.34, 3.6.3.20, 3.6.3.53, 3.6.3.8, 3.6.3.32, 3.6.4.12, 3.6.3.48, 3.6.3.40, 3.6.3.9, 3.6.3.23, 3.6.3.22, 3.6.3.54, 3.6.3.1, 3.6.1.8, 3.6.3.29, 3.6.3.17, 3.6.3.50, 3.6.3.39, 3.6.3.19, 3.6.3.4, 3.6.3.35, 3.6.3.16, 3.6.4.4, 3.6.3.37, 3.6.4.8, 3.6.3.31, 3.6.3.6, 3.6.4.5, 3.6.3.52, 3.6.3.2, 3.6.3.14, 3.6.3.51, 3.6.3.25, 3.6.3.38, 3.6.3.33, 3.6.3.43, 3.6.4.10, 3.6.4.13, 3.6.3.3, 3.6.3.10, 3.6.3.24, 3.6.3.44, 3.6.3.15, 3.6.3.5, 3.6.1.3, 3.6.1.15, 3.6.4.2, 3.6.4.3, 3.6.3.42, 3.6.3.11, 3.6.3.28, 3.6.3.30, 3.6.4.1, 3.6.4.11, 3.6.3.47, 3.6.4.6, 3.6.3.36, 3.6.3.21, 3.6.3.12, 3.6.3.18, 3.6.3.26, 3.6.3.27, 3.6.3.7, 3.6.4.9, 3.6.4.7, 3.6.3.46, 3.6.3.41, 3.6.3.49
   ATP + H2O → H+ + ADP + Phosphate  (cytoplasm)
   Genes: G_RPJ88610__46__1 or G_RPJ90965__46__1

Selenoamino acid metabolism
1. Selenophosphate synthase, EC 2.7.9.3
   ATP + H2O + Selenide → Phosphate + AMP + Selenophosphate  (cytoplasm)
   Genes: G_RPJ92161__46__1

Cofactor and Prosthetic Group Metabolism
1. Hydrogen peroxide reductase (thioredoxin), EC 1.11.1.15, 1.11.1.16
   Hydrogen peroxide + Reduced thioredoxin → Oxidized thioredoxin + 2 H2O  (cytoplasm)
   Genes: (G_RPJ92922__46__1 and G_RPJ92921__46__1) or G_RPJ92178__46__1 or G_RPJ88673__46__1 or G_RPJ92507__46__1 or G_RPJ91107__46__1 or G_RPJ92520__46__1

Iron uptake and metabolism
1. Flavodoxin reductase (NADPH)
   2 Flavodoxin semi oxidized + NADPH → 2 Flavodoxin reduced + H+ + NADP+  (cytoplasm)
   Genes: G_RPJ92877__46__1

Benzoate degradation
1. 3-oxoadipyl-CoA thiolase, EC 2.3.1.16, 2.3.1.174
   3-Oxoadipyl-CoA + CoA → Acetyl-CoA + Succinyl-CoA  (cytoplasm)
   Genes: G_RPJ88786__46__1 or G_RPJ90215__46__1 or G_RPJ91379__46__1 or G_RPJ89156__46__1 or G_RPJ89410__46__1 or G_RPJ91779__46__1 or G_RPJ91084__46__1

Glutathione metabolism
1. Glutathione peridoxase, EC 1.11.1.9
   2 Reduced glutathione + Hydrogen peroxide → 2 H2O + Oxidized glutathione  (cytoplasm)
   Genes: G_RPJ88673__46__1

Terpenoid backbone biosynthesis
1. Hydroxymethylglutaryl-CoA lyase, EC 4.1.3.4
   Hydroxymethylglutaryl CoA → Acetyl-CoA + Acetoacetate  (cytoplasm)
   Genes: G_RPJ89618__46__1

Glycine, serine and threonine metabolism
1. Betaine-aldehyde dehydrogenase, EC 1.2.1.8
   NAD+ + H2O + Betaine aldehyde → 2 H+ + Glycine betaine + NADH  (cytoplasm)
   Genes: G_RPJ89566__46__1

Alternate Carbon and Nitrogen source, Amines and Polyamines Metabolism
1. Betaine-aldehyde dehydrogenase, EC 1.2.1.8
   NADP+ + H2O + Betaine aldehyde → 2 H+ + Glycine betaine + NADPH  (cytoplasm)
   Genes: G_RPJ89566__46__1

Sulfite metabolism
1. Cyanide sulfurtransferase, EC 2.8.1.1
   Hydrogen cyanide + Thiosulfate → Thiocyanate + H+ + Sulfite  (cytoplasm)
   Genes: G_RPJ90102__46__1